SRR9220600.asm1 (Gibbons-Lab/2021_microbiome_course_data): Metabolite Repair
Organism: an organism or community that the file does not name
8 reactions and 2 genes.
The model file names no subsystems; reactions are grouped by the subsystem or pathway that their identifiers have in BiGG, VMH, KEGG or MetaCyc, so a group may be only a fragment of its pathway.

reaction | equation | compartment | EC | gene rule | PMID
NADHHR: NADH hydratase | H2O + Nicotinamide adenine dinucleotide - reduced => (R)-NADHX | cytosol | - | k141_59_17 (can also be spontaneous) | -
NADHXE: NADHX epimerase | Adenosine 5'-(3-{5-[(2S)-5-carbamoyl-2-hydroxy-3,4-dihydropyridin-1-yl]-5-deoxy-?-D-ribofuranosyl} dihydrogen diphosphate) <=> (R)-NADHX | cytosol | - | k141_127_20 | -
NADHHS: NADH hydratase | H2O + Nicotinamide adenine dinucleotide - reduced => Adenosine 5'-(3-{5-[(2S)-5-carbamoyl-2-hydroxy-3,4-dihydropyridin-1-yl]-5-deoxy-?-D-ribofuranosyl} dihydrogen diphosphate) | cytosol | - | k141_59_17 (can also be spontaneous) | -
NADHXD: NADHX dehydratase | ADP + Adenosine 5'-(3-{5-[(2S)-5-carbamoyl-2-hydroxy-3,4-dihydropyridin-1-yl]-5-deoxy-?-D-ribofuranosyl} dihydrogen diphosphate) => AMP + H+ + Nicotinamide adenine dinucleotide - reduced + Phosphate | cytosol | - | k141_127_20 | -
NADPHHR: NADPH hydratase | H2O + Nicotinamide adenine dinucleotide phosphate - reduced => (R)-NADPHX | cytosol | - | k141_59_17 (can also be spontaneous) | -
NADPHXE: NADPHX epimerase | (R)-NADPHX <=> (S)-NADPHX | cytosol | - | k141_127_20 | -
NADPHXD: NADPHX dehydratase | ADP + (S)-NADPHX => AMP + H+ + Nicotinamide adenine dinucleotide phosphate - reduced + Phosphate | cytosol | - | k141_127_20 | -
NADPHHS: NADPH hydratase | H2O + Nicotinamide adenine dinucleotide phosphate - reduced => (S)-NADPHX | cytosol | - | k141_59_17 (can also be spontaneous) | -

Genes: k141_59_17, k141_127_20